A KEGG organism pathway
Organism: Candidatus Desulfobacillus denitrificans (Prokaryotes > Bacteria > Betaproteobacteria > Desulfobacillus)
Projected from a reference pathway through KEGG orthologs, so not all of it need apply to this organism.

[Reaction sequence 1]
Step 1: Acetyl-[acyl-carrier protein] + Malonyl-[acyl-carrier protein] => Acetoacetyl-[acp]. Acetyl-[acyl-carrier protein] + Malonyl-[acyl-carrier protein] <=> Acetoacetyl-[acp] + CO2 + Acyl-carrier protein (R04355, EC 2.3.1.179). Catalysed by 3-oxoacyl-[acyl-carrier-protein] synthase II: DSYM_15980.
Step 2: Acetoacetyl-[acp] => (3R)-3-Hydroxybutanoyl-[acyl-carrier protein]. (3R)-3-Hydroxybutanoyl-[acyl-carrier protein] + NADP+ <=> Acetoacetyl-[acp] + NADPH + H+ (R04533, EC 1.1.1.100). Catalysed by 3-oxoacyl-[acyl-carrier protein] reductase: DSYM_03990, DSYM_16000, DSYM_16690.
Step 3: (3R)-3-Hydroxybutanoyl-[acyl-carrier protein] => But-2-enoyl-[acyl-carrier protein]. (3R)-3-Hydroxybutanoyl-[acyl-carrier protein] <=> But-2-enoyl-[acyl-carrier protein] + H2O (R04428, EC 4.2.1.59). Catalysed by 3-hydroxyacyl-[acyl-carrier-protein] dehydratase: DSYM_15380.
Step 4: But-2-enoyl-[acyl-carrier protein] => Butyryl-[acp]. Butyryl-[acp] + NAD+ <=> But-2-enoyl-[acyl-carrier protein] + NADH + H+ (R04429, EC 1.3.1.9). Catalysed by enoyl-[acyl-carrier protein] reductase I: DSYM_17390. Alternatively: Butyryl-[acp] + NADP+ <=> But-2-enoyl-[acyl-carrier protein] + NADPH + H+ (R04430, EC 1.3.1.10). Catalysed by enoyl-[acyl-carrier protein] reductase I: DSYM_17390.
Step 5: Butyryl-[acp] + Malonyl-[acyl-carrier protein] => 3-Oxohexanoyl-[acp]. Butyryl-[acp] + Malonyl-[acyl-carrier protein] <=> 3-Oxohexanoyl-[acp] + CO2 + Acyl-carrier protein (R04952, EC 2.3.1.179). Catalysed by 3-oxoacyl-[acyl-carrier-protein] synthase II: DSYM_15980.
Step 6: 3-Oxohexanoyl-[acp] => (3R)-3-Hydroxyhexanoyl-[acyl-carrier protein]. (3R)-3-Hydroxyhexanoyl-[acyl-carrier protein] + NADP+ <=> 3-Oxohexanoyl-[acp] + NADPH + H+ (R04953, EC 1.1.1.100). Catalysed by 3-oxoacyl-[acyl-carrier protein] reductase: DSYM_03990, DSYM_16000, DSYM_16690.
Step 7: (3R)-3-Hydroxyhexanoyl-[acyl-carrier protein] => trans-Hex-2-enoyl-[acp]. (3R)-3-Hydroxyhexanoyl-[acyl-carrier protein] <=> trans-Hex-2-enoyl-[acp] + H2O (R04954, EC 4.2.1.59). Catalysed by 3-hydroxyacyl-[acyl-carrier-protein] dehydratase: DSYM_15380.
Step 8: trans-Hex-2-enoyl-[acp] => Hexanoyl-[acp]. Hexanoyl-[acp] + NAD+ <=> trans-Hex-2-enoyl-[acp] + NADH + H+ (R04955, EC 1.3.1.9). Catalysed by enoyl-[acyl-carrier protein] reductase I: DSYM_17390. Alternatively: Hexanoyl-[acp] + NADP+ <=> trans-Hex-2-enoyl-[acp] + NADPH + H+ (R04956, EC 1.3.1.10). Catalysed by enoyl-[acyl-carrier protein] reductase I: DSYM_17390.
Step 9: Hexanoyl-[acp] + Malonyl-[acyl-carrier protein] => 3-Oxooctanoyl-[acp]. Hexanoyl-[acp] + Malonyl-[acyl-carrier protein] <=> 3-Oxooctanoyl-[acp] + CO2 + Acyl-carrier protein (R04957, EC 2.3.1.179). Catalysed by 3-oxoacyl-[acyl-carrier-protein] synthase II: DSYM_15980.
Step 10: 3-Oxooctanoyl-[acp] => (3R)-3-Hydroxyoctanoyl-[acyl-carrier protein]. (3R)-3-Hydroxyoctanoyl-[acyl-carrier protein] + NADP+ <=> 3-Oxooctanoyl-[acp] + NADPH + H+ (R04536, EC 1.1.1.100). Catalysed by 3-oxoacyl-[acyl-carrier protein] reductase: DSYM_03990, DSYM_16000, DSYM_16690.
Step 11: (3R)-3-Hydroxyoctanoyl-[acyl-carrier protein] => trans-Oct-2-enoyl-[acp]. (3R)-3-Hydroxyoctanoyl-[acyl-carrier protein] <=> trans-Oct-2-enoyl-[acp] + H2O (R04537, EC 4.2.1.59). Catalysed by 3-hydroxyacyl-[acyl-carrier-protein] dehydratase: DSYM_15380.
Step 12: trans-Oct-2-enoyl-[acp] => Octanoyl-[acp]. Octanoyl-[acp] + NAD+ <=> trans-Oct-2-enoyl-[acp] + NADH + H+ (R04958, EC 1.3.1.9). Catalysed by enoyl-[acyl-carrier protein] reductase I: DSYM_17390. Alternatively: Octanoyl-[acp] + NADP+ <=> trans-Oct-2-enoyl-[acp] + NADPH + H+ (R04959, EC 1.3.1.10). Catalysed by enoyl-[acyl-carrier protein] reductase I: DSYM_17390.
Step 13: Octanoyl-[acp] + Malonyl-[acyl-carrier protein] => 3-Oxodecanoyl-[acp]. Octanoyl-[acp] + Malonyl-[acyl-carrier protein] <=> 3-Oxodecanoyl-[acp] + CO2 + Acyl-carrier protein (R04960, EC 2.3.1.179). Catalysed by 3-oxoacyl-[acyl-carrier-protein] synthase II: DSYM_15980.
Step 14: 3-Oxodecanoyl-[acp] => (3R)-3-Hydroxydecanoyl-[acyl-carrier protein]. (3R)-3-Hydroxydecanoyl-[acyl-carrier protein] + NADP+ <=> 3-Oxodecanoyl-[acp] + NADPH (R04534, EC 1.1.1.100). Catalysed by 3-oxoacyl-[acyl-carrier protein] reductase: DSYM_03990, DSYM_16000, DSYM_16690.
Step 15: (3R)-3-Hydroxydecanoyl-[acyl-carrier protein] => trans-Dec-2-enoyl-[acp]. (3R)-3-Hydroxydecanoyl-[acyl-carrier protein] <=> trans-Dec-2-enoyl-[acp] + H2O (R04535, EC 4.2.1.59). Catalysed by 3-hydroxyacyl-[acyl-carrier-protein] dehydratase: DSYM_15380.
Step 16: trans-Dec-2-enoyl-[acp] => Decanoyl-[acp]. Decanoyl-[acp] + NAD+ <=> trans-Dec-2-enoyl-[acp] + NADH + H+ (R04961, EC 1.3.1.9). Catalysed by enoyl-[acyl-carrier protein] reductase I: DSYM_17390. Alternatively: Decanoyl-[acp] + NADP+ <=> trans-Dec-2-enoyl-[acp] + NADPH + H+ (R04962, EC 1.3.1.10). Catalysed by enoyl-[acyl-carrier protein] reductase I: DSYM_17390.
Step 17: Decanoyl-[acp] + Malonyl-[acyl-carrier protein] => 3-Oxododecanoyl-[acp]. Decanoyl-[acp] + Malonyl-[acyl-carrier protein] <=> 3-Oxododecanoyl-[acp] + CO2 + Acyl-carrier protein (R04963, EC 2.3.1.179). Catalysed by 3-oxoacyl-[acyl-carrier-protein] synthase II: DSYM_15980.
Step 18: 3-Oxododecanoyl-[acp] => (3R)-3-Hydroxydodecanoyl-[acyl-carrier protein]. (3R)-3-Hydroxydodecanoyl-[acyl-carrier protein] + NADP+ <=> 3-Oxododecanoyl-[acp] + NADPH + H+ (R04964, EC 1.1.1.100). Catalysed by 3-oxoacyl-[acyl-carrier protein] reductase: DSYM_03990, DSYM_16000, DSYM_16690.
Step 19: (3R)-3-Hydroxydodecanoyl-[acyl-carrier protein] => trans-Dodec-2-enoyl-[acp]. (3R)-3-Hydroxydodecanoyl-[acyl-carrier protein] <=> trans-Dodec-2-enoyl-[acp] + H2O (R04965, EC 4.2.1.59). Catalysed by 3-hydroxyacyl-[acyl-carrier-protein] dehydratase: DSYM_15380.
Step 20: trans-Dodec-2-enoyl-[acp] => Dodecanoyl-[acyl-carrier protein]. Dodecanoyl-[acyl-carrier protein] + NAD+ <=> trans-Dodec-2-enoyl-[acp] + NADH + H+ (R04724, EC 1.3.1.9). Catalysed by enoyl-[acyl-carrier protein] reductase I: DSYM_17390. Alternatively: Dodecanoyl-[acyl-carrier protein] + NADP+ <=> trans-Dodec-2-enoyl-[acp] + NADPH + H+ (R04725, EC 1.3.1.10). Catalysed by enoyl-[acyl-carrier protein] reductase I: DSYM_17390.
Step 21: Dodecanoyl-[acyl-carrier protein] + Malonyl-[acyl-carrier protein] => 3-Oxotetradecanoyl-[acp]. Dodecanoyl-[acyl-carrier protein] + Malonyl-[acyl-carrier protein] <=> 3-Oxotetradecanoyl-[acp] + CO2 + Acyl-carrier protein (R04726, EC 2.3.1.179). Catalysed by 3-oxoacyl-[acyl-carrier-protein] synthase II: DSYM_15980.
Step 22: 3-Oxotetradecanoyl-[acp] => (3R)-3-Hydroxytetradecanoyl-[acyl-carrier protein]. (3R)-3-Hydroxytetradecanoyl-[acyl-carrier protein] + NADP+ <=> 3-Oxotetradecanoyl-[acp] + NADPH + H+ (R04566, EC 1.1.1.100). Catalysed by 3-oxoacyl-[acyl-carrier protein] reductase: DSYM_03990, DSYM_16000, DSYM_16690.
Step 23: (3R)-3-Hydroxytetradecanoyl-[acyl-carrier protein] => trans-Tetradec-2-enoyl-[acp]. (3R)-3-Hydroxytetradecanoyl-[acyl-carrier protein] <=> trans-Tetradec-2-enoyl-[acp] + H2O (R04568, EC 4.2.1.59). Catalysed by 3-hydroxyacyl-[acyl-carrier-protein] dehydratase: DSYM_15380.
Step 24: trans-Tetradec-2-enoyl-[acp] => Tetradecanoyl-[acp]. Tetradecanoyl-[acp] + NAD+ <=> trans-Tetradec-2-enoyl-[acp] + NADH + H+ (R04966, EC 1.3.1.9). Catalysed by enoyl-[acyl-carrier protein] reductase I: DSYM_17390. Alternatively: Tetradecanoyl-[acp] + NADP+ <=> trans-Tetradec-2-enoyl-[acp] + NADPH + H+ (R04967, EC 1.3.1.10). Catalysed by enoyl-[acyl-carrier protein] reductase I: DSYM_17390.
Step 25: Tetradecanoyl-[acp] + Malonyl-[acyl-carrier protein] => 3-Oxohexadecanoyl-[acp]. Tetradecanoyl-[acp] + Malonyl-[acyl-carrier protein] <=> 3-Oxohexadecanoyl-[acp] + CO2 + Acyl-carrier protein (R04968, EC 2.3.1.179). Catalysed by 3-oxoacyl-[acyl-carrier-protein] synthase II: DSYM_15980.
Step 26: 3-Oxohexadecanoyl-[acp] => (3R)-3-Hydroxypalmitoyl-[acyl-carrier protein]. (3R)-3-Hydroxypalmitoyl-[acyl-carrier protein] + NADP+ <=> 3-Oxohexadecanoyl-[acp] + NADPH + H+ (R04543, EC 1.1.1.100). Catalysed by 3-oxoacyl-[acyl-carrier protein] reductase: DSYM_03990, DSYM_16000, DSYM_16690.
Step 27: (3R)-3-Hydroxypalmitoyl-[acyl-carrier protein] => trans-Hexadec-2-enoyl-[acp]. (3R)-3-Hydroxypalmitoyl-[acyl-carrier protein] <=> trans-Hexadec-2-enoyl-[acp] + H2O (R04544, EC 4.2.1.59). Catalysed by 3-hydroxyacyl-[acyl-carrier-protein] dehydratase: DSYM_15380.
Step 28: trans-Hexadec-2-enoyl-[acp] => Hexadecanoyl-[acp]. Hexadecanoyl-[acp] + NAD+ <=> trans-Hexadec-2-enoyl-[acp] + NADH + H+ (R04969, EC 1.3.1.9). Catalysed by enoyl-[acyl-carrier protein] reductase I: DSYM_17390. Alternatively: Hexadecanoyl-[acp] + NADP+ <=> trans-Hexadec-2-enoyl-[acp] + NADPH + H+ (R04970, EC 1.3.1.10). Catalysed by enoyl-[acyl-carrier protein] reductase I: DSYM_17390.

[Reaction sequence 2]
Step 1: Palmitoyl-CoA => trans-Hexadec-2-enoyl-CoA. Palmitoyl-CoA + FAD <=> trans-Hexadec-2-enoyl-CoA + FADH2 (R01279, EC 1.3.8.7, 1.3.8.8, 1.3.99.-). Catalysed by acyl-CoA dehydrogenase: DSYM_01640, DSYM_13850, DSYM_23690; long-chain-acyl-CoA dehydrogenase: DSYM_01920; acyl-CoA dehydrogenase: DSYM_26140.
Step 2: trans-Hexadec-2-enoyl-CoA <=> (S)-3-Hydroxyhexadecanoyl-CoA. (S)-3-Hydroxyhexadecanoyl-CoA <=> trans-Hexadec-2-enoyl-CoA + H2O (R04738, EC 4.2.1.17). Catalysed by enoyl-CoA hydratase: DSYM_05880; 3-hydroxyacyl-CoA dehydrogenase / enoyl-CoA hydratase / 3-hydroxybutyryl-CoA epimerase: DSYM_01900, DSYM_26110.
Step 3: (S)-3-Hydroxyhexadecanoyl-CoA <=> 3-Oxopalmitoyl-CoA. (S)-3-Hydroxyhexadecanoyl-CoA + NAD+ <=> 3-Oxopalmitoyl-CoA + NADH + H+ (R04737, EC 1.1.1.35). Catalysed by 3-hydroxyacyl-CoA dehydrogenase / enoyl-CoA hydratase / 3-hydroxybutyryl-CoA epimerase: DSYM_01900, DSYM_26110; 3-hydroxyacyl-CoA dehydrogenase: DSYM_13780, DSYM_23750.
Step 4: 3-Oxopalmitoyl-CoA <=> Tetradecanoyl-CoA + Acetyl-CoA. Tetradecanoyl-CoA + Acetyl-CoA <=> CoA + 3-Oxopalmitoyl-CoA (R03991, EC 2.3.1.16). Catalysed by acetyl-CoA acyltransferase: DSYM_16380, DSYM_23740.
Step 5: Tetradecanoyl-CoA => trans-Tetradec-2-enoyl-CoA. Tetradecanoyl-CoA + FAD <=> trans-Tetradec-2-enoyl-CoA + FADH2 (R03990, EC 1.3.8.7, 1.3.8.8, 1.3.99.-). Catalysed by acyl-CoA dehydrogenase: DSYM_01640, DSYM_13850, DSYM_23690; long-chain-acyl-CoA dehydrogenase: DSYM_01920; acyl-CoA dehydrogenase: DSYM_26140.
Step 6: trans-Tetradec-2-enoyl-CoA <=> (S)-3-Hydroxytetradecanoyl-CoA. (S)-3-Hydroxytetradecanoyl-CoA <=> trans-Tetradec-2-enoyl-CoA + H2O (R04740, EC 4.2.1.17). Catalysed by enoyl-CoA hydratase: DSYM_05880; 3-hydroxyacyl-CoA dehydrogenase / enoyl-CoA hydratase / 3-hydroxybutyryl-CoA epimerase: DSYM_01900, DSYM_26110.
Step 7: (S)-3-Hydroxytetradecanoyl-CoA <=> 3-Oxotetradecanoyl-CoA. (S)-3-Hydroxytetradecanoyl-CoA + NAD+ <=> 3-Oxotetradecanoyl-CoA + NADH (R04739, EC 1.1.1.35). Catalysed by 3-hydroxyacyl-CoA dehydrogenase / enoyl-CoA hydratase / 3-hydroxybutyryl-CoA epimerase: DSYM_01900, DSYM_26110; 3-hydroxyacyl-CoA dehydrogenase: DSYM_13780, DSYM_23750.
Step 8: 3-Oxotetradecanoyl-CoA <=> Lauroyl-CoA + Acetyl-CoA. Lauroyl-CoA + Acetyl-CoA <=> CoA + 3-Oxotetradecanoyl-CoA (R03858, EC 2.3.1.16). Catalysed by acetyl-CoA acyltransferase: DSYM_16380, DSYM_23740.
Step 9: Lauroyl-CoA => 2-trans-Dodecenoyl-CoA. Lauroyl-CoA + FAD <=> 2-trans-Dodecenoyl-CoA + FADH2 (R03857, EC 1.3.8.7, 1.3.8.8, 1.3.99.-). Catalysed by acyl-CoA dehydrogenase: DSYM_01640, DSYM_13850, DSYM_23690; long-chain-acyl-CoA dehydrogenase: DSYM_01920; acyl-CoA dehydrogenase: DSYM_26140.
Step 10: 2-trans-Dodecenoyl-CoA <=> (S)-3-Hydroxydodecanoyl-CoA. (S)-3-Hydroxydodecanoyl-CoA <=> 2-trans-Dodecenoyl-CoA + H2O (R04170, EC 4.2.1.17). Catalysed by enoyl-CoA hydratase: DSYM_05880; 3-hydroxyacyl-CoA dehydrogenase / enoyl-CoA hydratase / 3-hydroxybutyryl-CoA epimerase: DSYM_01900, DSYM_26110.
Step 11: (S)-3-Hydroxydodecanoyl-CoA <=> 3-Oxododecanoyl-CoA. (S)-3-Hydroxydodecanoyl-CoA + NAD+ <=> 3-Oxododecanoyl-CoA + NADH + H+ (R04741, EC 1.1.1.35). Catalysed by 3-hydroxyacyl-CoA dehydrogenase / enoyl-CoA hydratase / 3-hydroxybutyryl-CoA epimerase: DSYM_01900, DSYM_26110; 3-hydroxyacyl-CoA dehydrogenase: DSYM_13780, DSYM_23750.
Step 12: 3-Oxododecanoyl-CoA <=> Decanoyl-CoA + Acetyl-CoA. Decanoyl-CoA + Acetyl-CoA <=> CoA + 3-Oxododecanoyl-CoA (R04742, EC 2.3.1.16). Catalysed by acetyl-CoA acyltransferase: DSYM_16380, DSYM_23740.
Step 13: Decanoyl-CoA => trans-Dec-2-enoyl-CoA. Decanoyl-CoA + FAD <=> trans-Dec-2-enoyl-CoA + FADH2 (R04754, EC 1.3.8.7, 1.3.8.8, 1.3.99.-). Catalysed by acyl-CoA dehydrogenase: DSYM_01640, DSYM_13850, DSYM_23690; long-chain-acyl-CoA dehydrogenase: DSYM_01920; acyl-CoA dehydrogenase: DSYM_26140.
Step 14: trans-Dec-2-enoyl-CoA <=> (S)-Hydroxydecanoyl-CoA. (S)-Hydroxydecanoyl-CoA <=> trans-Dec-2-enoyl-CoA + H2O (R04744, EC 4.2.1.17). Catalysed by enoyl-CoA hydratase: DSYM_05880; 3-hydroxyacyl-CoA dehydrogenase / enoyl-CoA hydratase / 3-hydroxybutyryl-CoA epimerase: DSYM_01900, DSYM_26110.
Step 15: (S)-Hydroxydecanoyl-CoA <=> 3-Oxodecanoyl-CoA. (S)-Hydroxydecanoyl-CoA + NAD+ <=> 3-Oxodecanoyl-CoA + NADH + H+ (R04743, EC 1.1.1.35). Catalysed by 3-hydroxyacyl-CoA dehydrogenase: DSYM_13780, DSYM_23750.
Step 16: 3-Oxodecanoyl-CoA <=> Octanoyl-CoA + Acetyl-CoA. Octanoyl-CoA + Acetyl-CoA <=> CoA + 3-Oxodecanoyl-CoA (R03778, EC 2.3.1.16). Catalysed by acetyl-CoA acyltransferase: DSYM_16380, DSYM_23740.
Step 17: Octanoyl-CoA => trans-Oct-2-enoyl-CoA. Octanoyl-CoA + FAD <=> trans-Oct-2-enoyl-CoA + FADH2 (R03777, EC 1.3.8.7, 1.3.8.8, 1.3.99.-). Catalysed by acyl-CoA dehydrogenase: DSYM_01640, DSYM_13850, DSYM_23690; long-chain-acyl-CoA dehydrogenase: DSYM_01920; acyl-CoA dehydrogenase: DSYM_26140.
Step 18: trans-Oct-2-enoyl-CoA <=> (S)-3-Hydroxyoctanoyl-CoA. (S)-3-Hydroxyoctanoyl-CoA <=> trans-Oct-2-enoyl-CoA + H2O (R04746, EC 4.2.1.17). Catalysed by enoyl-CoA hydratase: DSYM_05880; 3-hydroxyacyl-CoA dehydrogenase / enoyl-CoA hydratase / 3-hydroxybutyryl-CoA epimerase: DSYM_01900, DSYM_26110.
Step 19: (S)-3-Hydroxyoctanoyl-CoA <=> 3-Oxooctanoyl-CoA. (S)-3-Hydroxyoctanoyl-CoA + NAD+ <=> 3-Oxooctanoyl-CoA + NADH + H+ (R04745, EC 1.1.1.35). Catalysed by 3-hydroxyacyl-CoA dehydrogenase / enoyl-CoA hydratase / 3-hydroxybutyryl-CoA epimerase: DSYM_01900, DSYM_26110; 3-hydroxyacyl-CoA dehydrogenase: DSYM_13780, DSYM_23750.
Step 20: 3-Oxooctanoyl-CoA <=> Hexanoyl-CoA + Acetyl-CoA. Hexanoyl-CoA + Acetyl-CoA <=> CoA + 3-Oxooctanoyl-CoA (R04747, EC 2.3.1.16). Catalysed by acetyl-CoA acyltransferase: DSYM_16380, DSYM_23740.
Step 21: Hexanoyl-CoA => trans-Hex-2-enoyl-CoA. Hexanoyl-CoA + FAD <=> trans-Hex-2-enoyl-CoA + FADH2 (R04751, EC 1.3.8.1, 1.3.8.7, 1.3.8.8, 1.3.99.-). Catalysed by butyryl-CoA dehydrogenase: DSYM_01670, DSYM_29430; acyl-CoA dehydrogenase: DSYM_01640, DSYM_13850, DSYM_23690; long-chain-acyl-CoA dehydrogenase: DSYM_01920; acyl-CoA dehydrogenase: DSYM_26140.
Step 22: trans-Hex-2-enoyl-CoA <=> (S)-Hydroxyhexanoyl-CoA. (S)-Hydroxyhexanoyl-CoA <=> trans-Hex-2-enoyl-CoA + H2O (R04749, EC 4.2.1.17). Catalysed by enoyl-CoA hydratase: DSYM_05880; 3-hydroxyacyl-CoA dehydrogenase / enoyl-CoA hydratase / 3-hydroxybutyryl-CoA epimerase: DSYM_01900, DSYM_26110.
Step 23: (S)-Hydroxyhexanoyl-CoA <=> 3-Oxohexanoyl-CoA. (S)-Hydroxyhexanoyl-CoA + NAD+ <=> 3-Oxohexanoyl-CoA + NADH + H+ (R04748, EC 1.1.1.35). Catalysed by 3-hydroxyacyl-CoA dehydrogenase / enoyl-CoA hydratase / 3-hydroxybutyryl-CoA epimerase: DSYM_01900, DSYM_26110; 3-hydroxyacyl-CoA dehydrogenase: DSYM_13780, DSYM_23750.
Step 24: 3-Oxohexanoyl-CoA <=> Butanoyl-CoA + Acetyl-CoA. Acetyl-CoA + Butanoyl-CoA <=> CoA + 3-Oxohexanoyl-CoA (R01177, EC 2.3.1.16, 2.3.1.9). Catalysed by acetyl-CoA C-acetyltransferase: DSYM_01910, DSYM_10300, DSYM_13790, DSYM_26130, DSYM_29440; acetyl-CoA acyltransferase: DSYM_16380, DSYM_23740.
Step 25: Butanoyl-CoA <=> Crotonoyl-CoA. Butanoyl-CoA + FAD <=> FADH2 + Crotonoyl-CoA (R01175, EC 1.3.8.1, 1.3.8.7, 1.3.99.-). Catalysed by butyryl-CoA dehydrogenase: DSYM_01670, DSYM_29430; acyl-CoA dehydrogenase: DSYM_01640, DSYM_13850, DSYM_23690; acyl-CoA dehydrogenase: DSYM_26140.
Step 26: Crotonoyl-CoA <=> (S)-3-Hydroxybutanoyl-CoA. (S)-3-Hydroxybutanoyl-CoA <=> Crotonoyl-CoA + H2O (R03026, EC 4.2.1.17). Catalysed by enoyl-CoA hydratase: DSYM_05880; 3-hydroxyacyl-CoA dehydrogenase / enoyl-CoA hydratase / 3-hydroxybutyryl-CoA epimerase: DSYM_01900, DSYM_26110.
Step 27: (S)-3-Hydroxybutanoyl-CoA <=> Acetoacetyl-CoA. (S)-3-Hydroxybutanoyl-CoA + NAD+ <=> Acetoacetyl-CoA + NADH + H+ (R01975, EC 1.1.1.35). Catalysed by 3-hydroxyacyl-CoA dehydrogenase / enoyl-CoA hydratase / 3-hydroxybutyryl-CoA epimerase: DSYM_01900, DSYM_26110; 3-hydroxyacyl-CoA dehydrogenase: DSYM_13780, DSYM_23750.
Step 28: Acetoacetyl-CoA <=> Acetyl-CoA. 2 Acetyl-CoA <=> CoA + Acetoacetyl-CoA (R00238, EC 2.3.1.16, 2.3.1.9). Catalysed by acetyl-CoA C-acetyltransferase: DSYM_01910, DSYM_10300, DSYM_13790, DSYM_26130, DSYM_29440; acetyl-CoA acyltransferase: DSYM_16380, DSYM_23740.

[Reaction sequence 3 (genes listed for only part of it)]
Step 1: Acetyl-CoA => Malonyl-CoA. ATP + Acetyl-CoA + HCO3- <=> ADP + Orthophosphate + Malonyl-CoA (R00742, EC 6.4.1.2). Catalysed by acetyl-CoA carboxylase, biotin carboxylase subunit: DSYM_02840; acetyl-CoA carboxylase carboxyl transferase subunit alpha: DSYM_10710; acetyl-CoA carboxylase carboxyl transferase subunit beta: DSYM_10570; acetyl-CoA carboxylase biotin carboxyl carrier protein: DSYM_02850.
Step 2: Malonyl-CoA => Malonyl-[acyl-carrier protein]. Malonyl-CoA + Acyl-carrier protein <=> CoA + Malonyl-[acyl-carrier protein] (R01626, EC 2.3.1.39). Catalysed by [acyl-carrier-protein] S-malonyltransferase: DSYM_16010.
Step 3: From the substrate of step 1: Acetyl-CoA => Acetyl-[acyl-carrier protein]. Reaction R01624. No gene is listed for this step.
Step 4: Acetyl-[acyl-carrier protein] + Malonyl-[acyl-carrier protein] => Acetoacetyl-[acp]. Reaction R04355 (DSYM_15980), as in step 1 of reaction sequence 1.
Alternative to steps 3-4: Acetyl-CoA + Malonyl-[acyl-carrier protein] => Acetoacetyl-[acp]. Acetyl-CoA + Malonyl-[acyl-carrier protein] <=> Acetoacetyl-[acp] + CoA + CO2 (R10707, EC 2.3.1.180). Catalysed by 3-oxoacyl-[acyl-carrier-protein] synthase III: DSYM_16020.

[Further reactions]
Hexadecanoic acid => Palmitoyl-CoA. ATP + Hexadecanoic acid + CoA <=> AMP + Palmitoyl-CoA + Diphosphate (R01280, EC 6.2.1.3). Catalysed by long-chain-fatty-acid---CoA ligase: DSYM_01850, DSYM_10440, DSYM_13450, DSYM_26900.
Hexadecanoyl-[acp] => 3-Oxostearoyl-[acp]. Hexadecanoyl-[acp] + Malonyl-[acyl-carrier protein] <=> 3-Oxostearoyl-[acp] + Acyl-carrier protein + CO2 (R07762, EC 2.3.1.179). Catalysed by 3-oxoacyl-[acyl-carrier-protein] synthase II: DSYM_15980.
3-Oxostearoyl-[acp] => (3R)-3-Hydroxyoctadecanoyl-[acyl-carrier protein]. 3-Oxostearoyl-[acp] + NADPH + H+ <=> (3R)-3-Hydroxyoctadecanoyl-[acyl-carrier protein] + NADP+ (R07763, EC 1.1.1.100). Catalysed by 3-oxoacyl-[acyl-carrier protein] reductase: DSYM_03990, DSYM_16000, DSYM_16690.
(3R)-3-Hydroxyoctadecanoyl-[acyl-carrier protein] => (2E)-Octadecenoyl-[acp]. (3R)-3-Hydroxyoctadecanoyl-[acyl-carrier protein] <=> (2E)-Octadecenoyl-[acp] + H2O (R07764, EC 2.3.1.-, 4.2.1.-). Catalysed by 3-hydroxyacyl-[acyl-carrier-protein] dehydratase: DSYM_15380.
(2E)-Octadecenoyl-[acp] => Octadecanoyl-[acyl-carrier protein]. (2E)-Octadecenoyl-[acp] + NADH + H+ <=> Octadecanoyl-[acyl-carrier protein] + NAD+ (R07765, EC 1.3.1.9). Catalysed by enoyl-[acyl-carrier protein] reductase I: DSYM_17390.

The pathway described above: Fatty acid metabolism - Candidatus Desulfobacillus denitrificans
KEGG pathway ddz01212
Class: Pathway map

[Modules complete in this genome]
beta-Oxidation, acyl-CoA synthesis (M00086)
Fatty acid biosynthesis, initiation (M00082)
Fatty acid biosynthesis, elongation (M00083)
beta-Oxidation (M00087)
